D-Glutamine and D-glutamate metabolism in Lentilactobacillus parabuchneri
Subsystem of Lactobacillus parabuchneri strain FAM23282 (Tjmoutinho/Lactobacillus), a genome-scale metabolic model of Lentilactobacillus parabuchneri. It holds 3 reactions and 3 genes.
The model file names no subsystems; reactions are grouped by the subsystem or pathway that their identifiers have in BiGG, VMH, KEGG or MetaCyc, so a group may be only a fragment of its pathway.

1. glutamate racemase (rxn00193_c), EC 5.1.1.3
   L-Glutamate <-> D-Glutamate  (cytosol)
   Genes: 152331_._25_._peg_._2231 or 152331_._25_._peg_._1190

2. UDP-N-acetylmuramoyl-L-alanine:D-glutamate ligase(ADP-forming) (rxn02008_c), EC 6.3.2.9
   ATP + D-Glutamate + UDP-N-acetylmuramoyl-L-alanine -> ADP + Phosphate + H+ + UDP-N-acetylmuramoyl-L-alanyl-D-glutamate  (cytosol)
   Genes: 152331_._25_._peg_._88

3. UDP-N-acetylmuramate:L-alanine ligase (ADP-forming) (rxn02286_c), EC 6.3.2.8
   ATP + L-Alanine + UDP-MurNAc -> ADP + Phosphate + H+ + UDP-N-acetylmuramoyl-L-alanine  (cytosol)

Genes: 152331_._25_._peg_._88, 152331_._25_._peg_._2231, 152331_._25_._peg_._1190